One subsystem of v4.1.2 (JBiaggi/GECKO), a genome-scale metabolic model of Yarrowia lipolytica: 4 reactions and 2 genes.

reaction | equation | compartment | EC | gene rule | PMID
phosphofructokinase | 0.0807291 prot_P59680 + ATP + D-fructose 6-phosphate -> ADP + D-fructose 1,6-bisphosphate + H+ | cytoplasm | 2.7.1.11 | YALI0D16357g and YALI0D16357g | 3007939
phosphofructokinase (s7p) | 0.0807291 prot_P59680 + ATP + sedoheptulose 7-phosphate -> ADP + H+ + sedoheptulose 1,7-bisphosphate | cytoplasm | 2.7.1.11 | YALI0D16357g and YALI0D16357g | -
enolase | 0.0571329 prot_Q6C1F3 + 2-phospho-D-glyceric acid -> H2O + phosphoenolpyruvate | cytoplasm | 4.2.1.11 | YALI0F16819g | 7520111
enolase (reversible) | 0.385693 prot_Q6C1F3 + H2O + phosphoenolpyruvate -> 2-phospho-D-glyceric acid | cytoplasm | 4.2.1.11 | YALI0F16819g | 7520111

Genes: YALI0F16819g, YALI0D16357g

Subsystem: RNA degradation